# One carbon pool by folate - Novosphingobium sp. EMRT-2
KEGG pathway nor00670
Organism: Novosphingobium sp. EMRT-2 (Prokaryotes > Bacteria > Alphaproteobacteria > Novosphingobium)
Projected from a reference pathway through KEGG orthologs, so not all of it need apply to this organism.
Class: Metabolism > Metabolism of cofactors and vitamins

[C1-unit interconversion, prokaryotes (module M00140, partly present)]
1) Tetrahydrofolate <=> 5,10-Methylenetetrahydrofolate. 5,10-Methylenetetrahydrofolate + Glycine + H2O <=> Tetrahydrofolate + L-Serine (R00945, EC 2.1.2.1). Catalysed by glycine hydroxymethyltransferase: FA702_04125.
2) 5,10-Methylenetetrahydrofolate <=> 5,10-Methenyltetrahydrofolate. 5,10-Methylenetetrahydrofolate + NADP+ <=> 5,10-Methenyltetrahydrofolate + NADPH (R01220, EC 1.5.1.5). Catalysed by methylenetetrahydrofolate dehydrogenase (NADP+) / methenyltetrahydrofolate cyclohydrolase: folD (FA702_03945), folD (FA702_22245), folD (FA702_10055).
3) 5,10-Methenyltetrahydrofolate <=> 10-Formyltetrahydrofolate. 5,10-Methenyltetrahydrofolate + H2O <=> 10-Formyltetrahydrofolate + H+ (R01655, EC 3.5.4.9). Catalysed by methylenetetrahydrofolate dehydrogenase (NADP+) / methenyltetrahydrofolate cyclohydrolase: folD.
4) 10-Formyltetrahydrofolate <=> Tetrahydrofolate. Reaction R00943. No gene is listed for this step.

[Further reactions]
- 5-Methyltetrahydrofolate <=> Tetrahydrofolate. 5-Methyltetrahydrofolate + L-Homocysteine <=> Tetrahydrofolate + L-Methionine (R00946, EC 2.1.1.13). Catalysed by 5-methyltetrahydrofolate--homocysteine methyltransferase: FA702_13030, metH (FA702_13035).
- Tetrahydrofolate <=> 5,10-Methylenetetrahydrofolate. [Protein]-S8-aminomethyldihydrolipoyllysine + Tetrahydrofolate <=> Dihydrolipoylprotein + 5,10-Methylenetetrahydrofolate + Ammonia (R04125, EC 2.1.2.10). Catalysed by glycine cleavage system T protein (aminomethyltransferase): gcvT (FA702_02550).
- 5,10-Methylenetetrahydrofolate <=> Dihydrofolate. dUMP + 5,10-Methylenetetrahydrofolate <=> Dihydrofolate + dTMP (R02101, EC 2.1.1.45). Catalysed by thymidylate synthase: thyA (FA702_01890).
- Dihydrofolate <=> Tetrahydrofolate. Tetrahydrofolate + NAD+ <=> Dihydrofolate + NADH + H+ (R00936, EC 1.5.1.3). Catalysed by dihydrofolate reductase: FA702_12220.
- Dihydrofolate <=> Tetrahydrofolate. Tetrahydrofolate + NADP+ <=> Dihydrofolate + NADPH + H+ (R00939, EC 1.5.1.3). Catalysed by dihydrofolate reductase: FA702_12220.
- 5,10-Methylenetetrahydrofolate => 5-Methyltetrahydrofolate. 5-Methyltetrahydrofolate + NAD+ <=> 5,10-Methylenetetrahydrofolate + NADH + H+ (R07168, EC 1.5.1.54). Catalysed by methylenetetrahydrofolate reductase (NADH): FA702_09215, metF (FA702_13025).
- 5,10-Methenyltetrahydrofolate => Folinic acid. Folinic acid <=> 5,10-Methenyltetrahydrofolate + H2O (R02300, EC 2.1.2.10). Catalysed by glycine cleavage system T protein (aminomethyltransferase): gcvT.
- Folinic acid => 5,10-Methenyltetrahydrofolate. ATP + Folinic acid + H+ <=> ADP + Orthophosphate + 5,10-Methenyltetrahydrofolate (R02301, EC 6.3.3.2). Catalysed by 5-formyltetrahydrofolate cyclo-ligase: FA702_01905.
- 5,10-Methenyltetrahydrofolate => Tetrahydrofolate. 5'-Phosphoribosylglycinamide + 5,10-Methenyltetrahydrofolate + H2O <=> 5'-Phosphoribosyl-N-formylglycinamide + Tetrahydrofolate (R04326, EC 2.1.2.2). Catalysed by phosphoribosylglycinamide formyltransferase 1: FA702_14190.
- 10-Formyltetrahydrofolate => Tetrahydrofolate. 10-Formyltetrahydrofolate + H2O <=> Formate + Tetrahydrofolate (R00944, EC 3.5.1.10). Catalysed by formyltetrahydrofolate deformylase: purU (FA702_09225), purU (FA702_22250).
- 10-Formyltetrahydrofolate => Tetrahydrofolate. L-Methionyl-tRNA + 10-Formyltetrahydrofolate <=> Tetrahydrofolate + N-Formylmethionyl-tRNA (R03940, EC 2.1.2.9). Catalysed by methionyl-tRNA formyltransferase: FA702_16190.
- 10-Formyltetrahydrofolate <=> Tetrahydrofolate. 10-Formyltetrahydrofolate + 5'-Phosphoribosylglycinamide <=> Tetrahydrofolate + 5'-Phosphoribosyl-N-formylglycinamide (R04325, EC 2.1.2.2). Catalysed by phosphoribosylglycinamide formyltransferase 1: FA702_14190.
- 10-Formyltetrahydrofolate <=> Tetrahydrofolate. 10-Formyltetrahydrofolate + 1-(5'-Phosphoribosyl)-5-amino-4-imidazolecarboxamide <=> Tetrahydrofolate + 1-(5'-Phosphoribosyl)-5-formamido-4-imidazolecarboxamide (R04560, EC 2.1.2.3). Catalysed by phosphoribosylaminoimidazolecarboxamide formyltransferase / IMP cyclohydrolase: purH (FA702_11425).
- Folate => Tetrahydrofolate. Tetrahydrofolate + 2 NAD+ <=> Folate + 2 NADH + 2 H+ (R00937, EC 1.5.1.3). Catalysed by dihydrofolate reductase: FA702_12220.
- Folate => Tetrahydrofolate. Tetrahydrofolate + 2 NADP+ <=> Folate + 2 NADPH + 2 H+ (R00940, EC 1.5.1.3). Catalysed by dihydrofolate reductase: FA702_12220.
- Folate <=> Dihydrofolate. Dihydrofolate + NAD+ <=> Folate + NADH + H+ (R02235, EC 1.5.1.3). Catalysed by dihydrofolate reductase: FA702_12220.
- Folate <=> Dihydrofolate. Dihydrofolate + NADP+ <=> Folate + NADPH + H+ (R02236, EC 1.5.1.3). Catalysed by dihydrofolate reductase: FA702_12220.

[Modules complete in this genome]
- Glycine cleavage system (M00621)
